Alanine, aspartate and glutamate metabolism in Blochmannia vafer (strain BVAF)
Subsystem of Path2Models BMID000000142038, a genome-scale metabolic model of Blochmannia vafer (strain BVAF). It holds 4 reactions and 5 genes.
The model assigns no subsystems; reactions are grouped by the KEGG pathway of their KEGG reaction, so a group may be only a fragment of its pathway. Arrows are two-way because the pipeline did not curate directions.

1. N6-(1,2-dicarboxyethyl)AMP AMP-lyase (fumarate-forming) (MNXR514_i), EC 4.3.2.2
   AMP + fumarate(2-) ⇌ N(6)-(1,2-dicarboxylatoethyl)-AMP(4-)  (intracellular)
   Genes: BVAF_396
   KEGG R01083

2. IMP:L-aspartate ligase (GDP-forming) (MNXR54990_i), EC 6.3.4.4
   H(+) + IMP(2-) + L-aspartate(1-) + GTP ⇌ 2 H(+) + GDP(2-) + N(6)-(1,2-dicarboxylatoethyl)-AMP(4-) + phosphate  (intracellular)
   Genes: BVAF_083
   KEGG R01135

3. hydrogen-carbonate:L-glutamine amido-ligase (ADP-forming, carbamate-phosphorylating) (MNXR33037_i), EC 6.3.5.5
   H2O + 2 ATP + L-glutamine zwitterion + bicarbonate ⇌ 2 H(+) + carbamoyl phosphate(2-) + 2 ADP + L-glutamate + phosphate  (intracellular)
   Genes: BVAF_123 or BVAF_124
   KEGG R00575

4. L-glutamine:D-fructose-6-phosphate isomerase (deaminating) (MNXR37162_i), EC 2.6.1.16
   L-glutamine zwitterion + beta-D-fructofuranose 6-phosphate(2-) ⇌ 2-ammonio-2-deoxy-D-glucopyranose 6-phosphate(1-) + L-glutamate  (intracellular)
   Genes: BVAF_326
   KEGG R00768

Genes: BVAF_396, BVAF_083, BVAF_123, BVAF_124, BVAF_326